yeast801 (daiki-ida/FastKnock): Vitamin B6 metabolism
Organism: Saccharomyces cerevisiae S288C
8 reactions and 4 genes.

- 4-(phosphonooxy)-L-threonine + H2O → 4-hydroxy-L-threonine + phosphate in the cytoplasm. 4-hydroxy-L-threonine synthase (EC 4.2.3.1), encoded by THR4. PMID 8082795.
- 3-phospho-hydroxypyruvate + L-glutamate → 2-oxoglutarate + 3-phospho-serine in the cytoplasm. phosphoserine transaminase (EC 2.6.1.52), encoded by SER1. PMID 8017107.
- H2O + oxygen + pyridoxamine 5'-phosphate → ammonium + hydrogen peroxide + pyridoxal 5'-phosphate in the cytoplasm. pyridoxamine 5'-phosphate oxidase (EC 1.4.3.5), encoded by PDX3.
- oxygen + pyridoxine 5'-phosphate ⇌ hydrogen peroxide + pyridoxal 5'-phosphate in the cytoplasm. pyridoxine 5'-phosphate oxidase (EC 1.4.3.5), encoded by PDX3.
- oxygen + pyridoxine → hydrogen peroxide + pyridoxal in the cytoplasm. pyridoxine oxidase (EC 1.4.3.5), encoded by PDX3.
- ammonium + 2 H2O + 0.5 oxygen + pyridoxal → 2 hydrogen peroxide + pyridoxamine in the cytoplasm. pyridoxal oxidase (EC 1.4.3.5), encoded by PDX3.
- H2O + O-phospho-L-homoserine → L-threonine + phosphate in the cytoplasm. threonine synthase (EC 4.2.3.1), encoded by THR4. PMID 8082795.
- ATP + pyridoxine → ADP + H+ + pyridoxine 5'-phosphate in the cytoplasm. pyridoxine kinase (EC 2.7.1.35), encoded by BUD16.

Genes: THR4, SER1, PDX3, BUD16